output_pathwaytools_HS (PaulineGHG/aucomana): Arg/N-end rule pathway (eukaryotic)
Organism: an organism or community that the file does not name
4 reactions and 1 gene.

1. methionine aminopeptidase, type I (RXN-17874)
   an N-terminal-L-methionyl-L-cysteinyl-[protein] + H2O => an N-terminal L-cysteinyl-[protein] + L-methionine  (cytosol)
   Genes: EcHS_A0170

2. RXN-17881
   an N-terminal L-cysteinyl-[protein] + hydrogen peroxide => an N-terminal 3-sulfeno-L-alanyl-[protein] + H2O  (cytosol)

3. RXN-17882
   an N-terminal 3-sulfeno-L-alanyl-[protein] + hydrogen peroxide => an N-terminal 3-sulfino-L-alanyl-[protein] + H2O  (cytosol)

4. RXN-17883
   an N-terminal 3-sulfino-L-alanyl-[protein] + hydrogen peroxide => an N-terminal 3-sulfo-L-alanyl-[protein] + H2O + H+  (cytosol)